Folate mitochondrial in Homo sapiens
Subsystem of S1SBMLmodel (Benjamin-Reyes-S/MitoCore-curation-workflow), a genome-scale metabolic model of Homo sapiens. It holds 7 reactions and 8 genes.

1. r0514 Folate + NADPH + H+ --> Dihydrofolate + NADP+ (r0514), EC 1.5.1.3, 1.5.1.33
   NADPH + Folate ⇌ NADP + Dihydrofolate  (mitochondrion)
   Genes: DHFR2 or DHFR
   KEGG R02236; MetaNetX MNXR97400

2. r0226 Dihydrofolate + NADPH + H+ --> Tetrahydrofolate + NADP+ (r0226), EC 1.5.1.3
   H + NADPH + Dihydrofolate ⇌ NADP + Tetrahydrofolate  (mitochondrion)
   Genes: DHFR2 or DHFR
   KEGG R00939

3. FTHFLm Tetrahydrofolate + Formate + ATP --> ADP + Orthophosphate + 10-Formyltetrahydrofolate (FTHFLm), EC 6.3.4.3
   ATP + Tetrahydrofolate + Formate ⇌ 10-Formyltetrahydrofolate + ADP + Orthophosphate  (mitochondrion)
   Genes: MTHFD1L or MTHFD1
   KEGG R00943

4. MTHFCm 5,10-Methenyltetrahydrofolate + H2O --> 10-Formyltetrahydrofolate + H+ (MTHFCm), EC 3.5.4.9, 1.5.1.15
   H2O + 5,10-Methenyltetrahydrofolate ⇌ 10-Formyltetrahydrofolate + H  (mitochondrion)
   Genes: MTHFD2L or MTHFD2 or MTHFD1
   KEGG R01655; MetaNetX MNXR188454

5. FTHFDHm MitoCore 10-Formyltetrahydrofolate + NADP+ + H2O --> Tetrahydrofolate + CO2 + NADPH + H+ (FTHFDHm_MitoCore), EC 1.5.1.6
   10-Formyltetrahydrofolate + H2O + NADP → H + NADPH + CO2 + Tetrahydrofolate  (mitochondrion)
   Genes: ALDH1L2 or ALDH1L1
   KEGG R00941

6. MTHFDm 5,10-Methylenetetrahydrofolate + NADP+ --> 5,10-Methenyltetrahydrofolate + NADPH (MTHFDm), EC 1.5.1.5, 1.5.1.15
   NADPH + 5,10-Methenyltetrahydrofolate → NADP + 5,10-Methylenetetrahydrofolate  (mitochondrion)
   Genes: MTHFD2L or MTHFD1
   KEGG R01220; MetaNetX MNXR188456

7. MTHFD2m 5,10-Methylenetetrahydrofolate + NAD+ --> 5,10-Methenyltetrahydrofolate + NADH (MTHFD2m), EC 1.5.1.15, 1.5.1.5
   NADH + 5,10-Methenyltetrahydrofolate → NAD + 5,10-Methylenetetrahydrofolate  (mitochondrion)
   Genes: MTHFD2L or MTHFD2
   KEGG R01218; MetaNetX MNXR188458

Genes: DHFR2, DHFR, MTHFD2L, MTHFD1, MTHFD2, MTHFD1L, ALDH1L2, ALDH1L1